One subsystem of AGORA2 Bifidobacterium animalis lactis Bi 07, a genome-scale metabolic model of Bifidobacterium animalis lactis Bi 07, version 2.01: 11 reactions and 13 genes.

- N-acetyl-L-glutamate(2-) + ATP -> N-acetyl-L-gamma-glutamyl phosphate(3-) + ADP in the cytosol. acetylglutamate kinase (EC 2.7.2.8), encoded by 742729.3.723_19_1.peg or 742729.3.863.peg.
- N(2)-acetyl-L-ornithine + Carbamoyl phosphate -> N-Acetyl-L-citrulline + phosphate in the cytosol. N-acetylornithine carbamoyltransferase (EC 2.1.3.9), encoded by 742729.5.peg.737.
- N(2)-acetyl-L-ornithine + 2-Oxoglutarate <-> 2-acetamido-5-oxopentanoate + L-glutamate in the cytosol. acetylornithine transaminase (EC 2.6.1.11), encoded by 742729.3.722_7.peg.
- ATP + L-glutamate -> ADP + L-Glutamate 5-phosphate in the cytosol. glutamate 5-kinase (EC 2.7.2.11), encoded by 742729.3.309.peg.
- L-Glutamate 5-phosphate + H+ + NADPH <-> L-Glutamate 5-semialdehyde + NADP+ + phosphate in the cytosol. Glutamate-5-semialdehyde dehydrogenase, reversible (EC 1.2.1.41), encoded by 742729.5.peg.753.
- S-Adenosyl-L-methionine + H+ <-> S-Adenosylmethioninamine + CO2 in the cytosol. Adenosylmethionine Decarboxylase (EC 4.1.1.50), no gene assigned.
- 2-Oxoglutarate + erythro-4-hydroxy-L-glutamate(1-) -> 4-hydroxy-2-oxoglutarate(2-) + L-glutamate in the cytosol. L-Erythro-4-Hydroxyglutamate:2-Oxoglutarate Aminotransferase (EC 2.6.1.1), encoded by 742729.5.peg.1281 or 742729.5.peg.263 or 742729.5.peg.847 or 742729.5.peg.849 or 742729.5.peg.316.
- 5-Methylthioadenosine + H2O -> 5-Methylthio-D-ribose + Adenine in the cytosol. methylthioadenosine nucleosidase (EC 3.2.2.16), encoded by 742729.5.peg.354 and 742729.5.peg.354.
- NADP+ + L-proline <-> 1-Pyrroline-5-carboxylate + 2 H+ + NADPH in the cytosol. L-ProlineNADP+ 5-oxidoreductase (EC 1.5.1.2), encoded by 742729.5.peg.1061.
- NAD+ + L-proline -> 1-Pyrroline-5-carboxylate + 2 H+ + NADH in the cytosol. L-ProlineNAD+ 5-Oxidoreductase (EC 1.5.1.2, 1.5.99.8), encoded by 742729.5.peg.1061.
- H2O + 2 H+ + Urea -> CO2 + 2 Ammonium in the cytosol. urease (EC 3.5.1.5), no gene assigned.

Genes: 742729.3.723_19_1.peg, 742729.3.863.peg, 742729.5.peg.737, 742729.3.722_7.peg, 742729.5.peg.1281, 742729.5.peg.263, 742729.5.peg.847, 742729.5.peg.849, 742729.5.peg.316, 742729.5.peg.753, 742729.3.309.peg, 742729.5.peg.354, 742729.5.peg.1061

Subsystem: Arginine and proline metabolism